One subsystem of Path2Models BMID000000141941, a genome-scale metabolic model of Vibrio anguillarum (strain ATCC 68554 / 775): 1 reaction and 1 gene.
The model assigns no subsystems; reactions are grouped by the KEGG pathway of their KEGG reaction, so a group may be only a fragment of its pathway. Arrows are two-way because the pipeline did not curate directions.

- H2O + 3-phenylphenol + NADP(+) <-> H(+) + dioxygen + NADPH + toluene in the intracellular. Toluene,NADPH:oxogen oxidoreductase (3-hydroxylating) (EC 1.14.13.-), encoded by VAA_03156.

Subsystem: Toluene degradation